Pathway: Carbon metabolism - Allobosea vestrisii
KEGG pathway bves01200
Organism: Allobosea vestrisii (Prokaryotes > Bacteria > Alphaproteobacteria > Allobosea)
Genes are placed on KEGG's reference pathway by orthology. The organism may not use every step.
Class: Pathway map

## Pentose phosphate pathway (Pentose phosphate cycle) (module M00004, complete in this genome)
1) beta-D-Glucose 6-phosphate => D-Glucono-1,5-lactone 6-phosphate. beta-D-Glucose 6-phosphate + NADP+ <=> D-Glucono-1,5-lactone 6-phosphate + NADPH + H+ (R02736, EC 1.1.1.363, 1.1.1.49). Catalysed by glucose-6-phosphate 1-dehydrogenase: zwf (QO058_22375). Alternatively: beta-D-Glucose 6-phosphate + NAD+ <=> D-Glucono-1,5-lactone 6-phosphate + NADH + H+ (R10907, EC 1.1.1.363). Catalysed by glucose-6-phosphate 1-dehydrogenase: zwf.
2) D-Glucono-1,5-lactone 6-phosphate => 6-Phospho-D-gluconate. D-Glucono-1,5-lactone 6-phosphate + H2O <=> 6-Phospho-D-gluconate (R02035, EC 3.1.1.31). Catalysed by 6-phosphogluconolactonase: pgl (QO058_22380); 6-phosphogluconolactonase: QO058_04660.
3) 6-Phospho-D-gluconate => D-Ribulose 5-phosphate. 6-Phospho-D-gluconate + NADP+ <=> D-Ribulose 5-phosphate + CO2 + NADPH + H+ (R01528, EC 1.1.1.44). Catalysed by 6-phosphogluconate dehydrogenase: gnd (QO058_02950). Alternatively: 6-Phospho-D-gluconate + NAD+ <=> D-Ribulose 5-phosphate + CO2 + NADH + H+ (R10221, EC 1.1.1.343). Catalysed by 6-phosphogluconate dehydrogenase: gnd.
4) D-Ribulose 5-phosphate <=> D-Xylulose 5-phosphate (R01529, EC 5.1.3.1). Catalysed by ribulose-phosphate 3-epimerase: rpe (QO058_04300).
5) From the product of step 3: D-Ribulose 5-phosphate <=> D-Ribose 5-phosphate. D-Ribose 5-phosphate <=> D-Ribulose 5-phosphate (R01056, EC 5.3.1.6). Catalysed by ribose 5-phosphate isomerase A: rpiA (QO058_26070).
6) D-Ribose 5-phosphate + D-Xylulose 5-phosphate <=> Sedoheptulose 7-phosphate + D-Glyceraldehyde 3-phosphate. Sedoheptulose 7-phosphate + D-Glyceraldehyde 3-phosphate <=> D-Ribose 5-phosphate + D-Xylulose 5-phosphate (R01641, EC 2.2.1.1). Catalysed by transketolase: tkt (QO058_07395).
7) Sedoheptulose 7-phosphate + D-Glyceraldehyde 3-phosphate <=> D-Erythrose 4-phosphate + D-Fructose 6-phosphate (R08575, EC 2.2.1.2). Catalysed by transaldolase: tal (QO058_21895).
8) D-Erythrose 4-phosphate + D-Xylulose 5-phosphate <=> D-Fructose 6-phosphate + D-Glyceraldehyde 3-phosphate. D-Fructose 6-phosphate + D-Glyceraldehyde 3-phosphate <=> D-Erythrose 4-phosphate + D-Xylulose 5-phosphate (R01067, EC 2.2.1.1). Catalysed by transketolase: tkt.
9) D-Fructose 6-phosphate <=> alpha-D-Glucose 6-phosphate. alpha-D-Glucose 6-phosphate <=> D-Fructose 6-phosphate (R13199, EC 5.3.1.9). Catalysed by glucose-6-phosphate isomerase: pgi (QO058_12595).
10) alpha-D-Glucose 6-phosphate <=> beta-D-Glucose 6-phosphate (R02739, EC 5.3.1.9). Catalysed by glucose-6-phosphate isomerase: pgi.

## Citrate cycle (TCA cycle, Krebs cycle) (module M00009, complete in this genome)
1) Acetyl-CoA + Oxaloacetate <=> Citrate. Citrate + CoA <=> Acetyl-CoA + H2O + Oxaloacetate (R00351, EC 2.3.3.1). Catalysed by citrate synthase: gltA (QO058_01885), QO058_22240.
2) Citrate => Isocitrate. Citrate <=> cis-Aconitate + H2O (R01325, EC 4.2.1.3). Catalysed by aconitate hydratase: acnA (QO058_15670). Then: Isocitrate <=> cis-Aconitate + H2O (R01900, EC 4.2.1.3). Catalysed by aconitate hydratase: acnA. Alternatively: Citrate <=> Isocitrate (R01324, EC 4.2.1.3). Catalysed by aconitate hydratase: acnA.
3) Isocitrate => 2-Oxoglutarate. Isocitrate + NADP+ <=> Oxalosuccinate + NADPH + H+ (R01899, EC 1.1.1.42). Catalysed by isocitrate dehydrogenase: QO058_04905. Then: Oxalosuccinate <=> 2-Oxoglutarate + CO2 (R00268, EC 1.1.1.42). Catalysed by isocitrate dehydrogenase: QO058_04905. Alternatively: Isocitrate + NADP+ <=> 2-Oxoglutarate + CO2 + NADPH + H+ (R00267, EC 1.1.1.42). Catalysed by isocitrate dehydrogenase: QO058_04905.
4) 2-Oxoglutarate + Enzyme N6-(lipoyl)lysine => [Dihydrolipoyllysine-residue succinyltransferase] S-succinyldihydrolipoyllysine. 2-Oxoglutarate + Thiamin diphosphate <=> 3-Carboxy-1-hydroxypropyl-ThPP + CO2 (R00621, EC 1.2.4.2). Catalysed by 2-oxoglutarate dehydrogenase E1 component: QO058_09060. Then: 3-Carboxy-1-hydroxypropyl-ThPP + Enzyme N6-(lipoyl)lysine <=> [Dihydrolipoyllysine-residue succinyltransferase] S-succinyldihydrolipoyllysine + Thiamin diphosphate (R03316, EC 1.2.4.2). Catalysed by 2-oxoglutarate dehydrogenase E1 component: QO058_09060. Alternatively: 2-Oxoglutarate + Enzyme N6-(lipoyl)lysine <=> [Dihydrolipoyllysine-residue succinyltransferase] S-succinyldihydrolipoyllysine + CO2 (R01700, EC 1.2.4.2). Catalysed by 2-oxoglutarate dehydrogenase E1 component: QO058_09060.
5) [Dihydrolipoyllysine-residue succinyltransferase] S-succinyldihydrolipoyllysine => Succinyl-CoA + Enzyme N6-(dihydrolipoyl)lysine. Succinyl-CoA + Enzyme N6-(dihydrolipoyl)lysine <=> CoA + [Dihydrolipoyllysine-residue succinyltransferase] S-succinyldihydrolipoyllysine (R02570, EC 2.3.1.61). Catalysed by 2-oxoglutarate dehydrogenase E2 component (dihydrolipoamide succinyltransferase): odhB (QO058_09055).
6) Enzyme N6-(dihydrolipoyl)lysine => Enzyme N6-(lipoyl)lysine. Enzyme N6-(dihydrolipoyl)lysine + NAD+ <=> Enzyme N6-(lipoyl)lysine + NADH + H+ (R07618, EC 1.8.1.4). Catalysed by dihydrolipoyl dehydrogenase: lpdA (QO058_00940), lpdA (QO058_09040), lpdA (QO058_13795).
7) Succinyl-CoA <=> Succinate. ATP + Succinate + CoA <=> ADP + Orthophosphate + Succinyl-CoA (R00405, EC 6.2.1.5). Catalysed by succinyl-CoA synthetase alpha subunit: sucD (QO058_09065), sucD (QO058_10370), sucD (QO058_10410); succinyl-CoA synthetase beta subunit: sucC (QO058_09070), sucC (QO058_10365), sucC (QO058_10415).
8) Succinate <=> Fumarate. Quinone + Succinate <=> Hydroquinone + Fumarate (R02164, EC 1.3.5.1). Catalysed by succinate dehydrogenase flavoprotein subunit: sdhA (QO058_14875); succinate dehydrogenase iron-sulfur subunit: QO058_14870; succinate dehydrogenase cytochrome b subunit: sdhC (QO058_14885); succinate dehydrogenase membrane anchor subunit: sdhD (QO058_14880).
9) Fumarate <=> (S)-Malate. (S)-Malate <=> Fumarate + H2O (R01082, EC 4.2.1.2). Catalysed by fumarate hydratase, class I: QO058_21485; fumarate hydratase subunit alpha: QO058_01305; fumarate hydratase subunit beta: QO058_01310; fumarate hydratase, class II: fumC (QO058_05605).
10) (S)-Malate <=> Oxaloacetate. (S)-Malate + NAD+ <=> Oxaloacetate + NADH + H+ (R00342, EC 1.1.1.37). Catalysed by malate dehydrogenase: mdh (QO058_09075).

## Glycolysis, core module involving three-carbon compounds (module M00002, complete in this genome)
1) Glycerone phosphate <=> D-Glyceraldehyde 3-phosphate. D-Glyceraldehyde 3-phosphate <=> Glycerone phosphate (R01015, EC 5.3.1.1). Catalysed by triosephosphate isomerase (TIM): tpiA (QO058_01770).
2) D-Glyceraldehyde 3-phosphate <=> 3-Phospho-D-glyceroyl phosphate. D-Glyceraldehyde 3-phosphate + Orthophosphate + NAD+ <=> 3-Phospho-D-glyceroyl phosphate + NADH + H+ (R01061, EC 1.2.1.12). Catalysed by glyceraldehyde 3-phosphate dehydrogenase (phosphorylating): gap (QO058_07390).
3) 3-Phospho-D-glyceroyl phosphate <=> 3-Phospho-D-glycerate. ATP + 3-Phospho-D-glycerate <=> ADP + 3-Phospho-D-glyceroyl phosphate (R01512, EC 2.7.2.3). Catalysed by phosphoglycerate kinase: QO058_07375.
4) 3-Phospho-D-glycerate <=> 2-Phospho-D-glycerate. 2-Phospho-D-glycerate <=> 3-Phospho-D-glycerate (R01518, EC 5.4.2.12). Catalysed by 2,3-bisphosphoglycerate-independent phosphoglycerate mutase: gpmI (QO058_07180).
5) 2-Phospho-D-glycerate <=> Phosphoenolpyruvate. 2-Phospho-D-glycerate <=> Phosphoenolpyruvate + H2O (R00658, EC 4.2.1.11). Catalysed by enolase 1/2/3: eno (QO058_29095).
6) Phosphoenolpyruvate => Pyruvate. ATP + Pyruvate <=> ADP + Phosphoenolpyruvate (R00200, EC 2.7.1.40). Catalysed by pyruvate kinase: pyk (QO058_08835).

## Glycine cleavage system (module M00621, complete in this genome)
1) Glycine + Lipoylprotein <=> [Protein]-S8-aminomethyldihydrolipoyllysine + CO2 (R03425, EC 1.4.4.2). Catalysed by glycine cleavage system P protein (glycine dehydrogenase) subunit 1: gcvPA (QO058_23005); glycine cleavage system P protein (glycine dehydrogenase) subunit 2: gcvPB (QO058_23010).
2) [Protein]-S8-aminomethyldihydrolipoyllysine + Tetrahydrofolate <=> Dihydrolipoylprotein + 5,10-Methylenetetrahydrofolate + Ammonia (R04125, EC 2.1.2.10). Catalysed by glycine cleavage system T protein (aminomethyltransferase): gcvT (QO058_22995).
3) Dihydrolipoylprotein => Lipoylprotein. Dihydrolipoylprotein + NAD+ <=> Lipoylprotein + NADH + H+ (R03815, EC 1.8.1.4). Catalysed by dihydrolipoyl dehydrogenase: lpdA.
4) From the substrate of step 2: Glycine + Tetrahydrofolate => Ammonia + 5,10-Methylenetetrahydrofolate. Glycine + Tetrahydrofolate + NAD+ <=> 5,10-Methylenetetrahydrofolate + Ammonia + CO2 + NADH + H+ (R01221, EC 1.4.1.27). Catalysed by glycine cleavage system P protein (glycine dehydrogenase) subunit 1: gcvPA; glycine cleavage system P protein (glycine dehydrogenase) subunit 2: gcvPB; dihydrolipoyl dehydrogenase: lpdA; glycine cleavage system T protein (aminomethyltransferase): gcvT; glycine cleavage system H protein: gcvH (QO058_23000).

## Serine biosynthesis, glycerate-3P => serine (module M00020, complete in this genome)
1) 3-Phospho-D-glycerate => 3-Phosphonooxypyruvate. 3-Phospho-D-glycerate + NAD+ <=> 3-Phosphonooxypyruvate + NADH + H+ (R01513, EC 1.1.1.95). Catalysed by D-3-phosphoglycerate dehydrogenase / 2-oxoglutarate reductase: QO058_00080, serA (QO058_08125), serA (QO058_15125).
2) 3-Phosphonooxypyruvate => O-Phospho-L-serine. O-Phospho-L-serine + 2-Oxoglutarate <=> 3-Phosphonooxypyruvate + L-Glutamate (R04173, EC 2.6.1.52). Catalysed by phosphoserine aminotransferase: QO058_08120.
3) O-Phospho-L-serine => L-Serine. O-Phospho-L-serine + H2O <=> L-Serine + Orthophosphate (R00582, EC 3.1.3.3). Catalysed by phosphoserine phosphatase: serB (QO058_05515).

## Cysteine biosynthesis, serine => cysteine (module M00021, complete in this genome)
1) L-Serine => O-Acetyl-L-serine. L-Serine + Acetyl-CoA <=> O-Acetyl-L-serine + CoA (R00586, EC 2.3.1.30). Catalysed by serine O-acetyltransferase: cysE (QO058_03775).
2) O-Acetyl-L-serine + Hydrogen sulfide => L-Cysteine. O-Acetyl-L-serine + Hydrogen sulfide <=> L-Cysteine + Acetate (R00897, EC 2.5.1.47). Catalysed by cysteine synthase: QO058_05730, cysK (QO058_18310), QO058_24390, QO058_30595.

## Ethylmalonyl pathway (module M00373, partly present)
1) Acetyl-CoA <=> Acetoacetyl-CoA. 2 Acetyl-CoA <=> CoA + Acetoacetyl-CoA (R00238, EC 2.3.1.9). Catalysed by acetyl-CoA C-acetyltransferase: QO058_08035, QO058_08525, QO058_13280, QO058_22605, bktB (QO058_27730).
2) Acetoacetyl-CoA <=> (R)-3-Hydroxybutanoyl-CoA. (R)-3-Hydroxybutanoyl-CoA + NADP+ <=> Acetoacetyl-CoA + NADPH + H+ (R01977, EC 1.1.1.36). Catalysed by acetoacetyl-CoA reductase: phbB (QO058_13270).
3) (R)-3-Hydroxybutanoyl-CoA <=> Crotonoyl-CoA. (R)-3-Hydroxybutanoyl-CoA <=> Crotonoyl-CoA + H2O (R03027, EC 4.2.1.55). Catalysed by 3-hydroxybutyryl-CoA dehydratase: QO058_22650.
4) Crotonoyl-CoA => (2S)-Ethylmalonyl-CoA. (2S)-Ethylmalonyl-CoA + NADP+ <=> Crotonoyl-CoA + CO2 + NADPH + H+ (R09291, EC 1.3.1.85). Catalysed by crotonyl-CoA carboxylase/reductase: ccrA (QO058_26715).
5) (2S)-Ethylmalonyl-CoA <=> (2R)-Ethylmalonyl-CoA (R09979, EC 5.1.99.1). Catalysed by methylmalonyl-CoA/ethylmalonyl-CoA epimerase: mce (QO058_00280).
6) (2R)-Ethylmalonyl-CoA => (2S)-Methylsuccinyl-CoA. Reaction R09292. No gene is listed for this step.
7) (2S)-Methylsuccinyl-CoA => 2-Methylfumaryl-CoA. (2S)-Methylsuccinyl-CoA + Electron-transferring flavoprotein <=> 2-Methylfumaryl-CoA + Reduced electron-transferring flavoprotein (R09293, EC 1.3.8.12). Catalysed by (2S)-methylsuccinyl-CoA dehydrogenase: QO058_23685.
8) 2-Methylfumaryl-CoA <=> L-erythro-3-Methylmalyl-CoA. L-erythro-3-Methylmalyl-CoA <=> 2-Methylfumaryl-CoA + H2O (R05076, EC 4.2.1.148). Catalysed by 2-methylfumaryl-CoA hydratase: QO058_14900.
9) L-erythro-3-Methylmalyl-CoA <=> Propanoyl-CoA + Glyoxylate. Propanoyl-CoA + Glyoxylate <=> L-erythro-3-Methylmalyl-CoA (R00934, EC 4.1.3.24). Catalysed by malyl-CoA/(S)-citramalyl-CoA lyase: QO058_01020.
10) Glyoxylate <=> L-Malyl-CoA. L-Malyl-CoA <=> Acetyl-CoA + Glyoxylate (R00473, EC 4.1.3.24). Catalysed by malyl-CoA/(S)-citramalyl-CoA lyase: QO058_01020.
11) L-Malyl-CoA => (S)-Malate. Reaction R10612. No gene is listed for this step.
12) From the product of step 9: Propanoyl-CoA => (S)-Methylmalonyl-CoA. ATP + Propanoyl-CoA + HCO3- <=> ADP + Orthophosphate + (S)-Methylmalonyl-CoA (R01859, EC 6.4.1.3). Catalysed by propionyl-CoA carboxylase alpha subunit: QO058_03420.
13) (S)-Methylmalonyl-CoA => (R)-Methylmalonyl-CoA. (R)-Methylmalonyl-CoA <=> (S)-Methylmalonyl-CoA (R02765, EC 5.1.99.1). Catalysed by methylmalonyl-CoA/ethylmalonyl-CoA epimerase: mce.
14) (R)-Methylmalonyl-CoA <=> Succinyl-CoA (R00833, EC 5.4.99.2). Catalysed by methylmalonyl-CoA mutase: scpA (QO058_25235), QO058_25245.

## Reductive pentose phosphate cycle (Calvin cycle) (module M00165, partly present)
1) CO2 + D-Ribulose 1,5-bisphosphate => 3-Phospho-D-glycerate. Reaction R00024. No gene is listed for this step.
2) 3-Phospho-D-glycerate <=> 3-Phospho-D-glyceroyl phosphate. Reaction R01512 (QO058_07375), as in step 3 of module M00002.
3) 3-Phospho-D-glyceroyl phosphate <=> D-Glyceraldehyde 3-phosphate. Reaction R01061 (gap), as in step 2 of module M00002.
4) D-Glyceraldehyde 3-phosphate <=> Glycerone phosphate. Reaction R01015 (tpiA), as in step 1 of module M00002.
5) D-Glyceraldehyde 3-phosphate + Glycerone phosphate <=> D-Fructose 1,6-bisphosphate. D-Fructose 1,6-bisphosphate <=> Glycerone phosphate + D-Glyceraldehyde 3-phosphate (R01068, EC 4.1.2.13). Catalysed by fructose-bisphosphate aldolase, class II: fba (QO058_07365).
6) D-Fructose 1,6-bisphosphate => D-Fructose 6-phosphate. D-Fructose 1,6-bisphosphate + H2O <=> D-Fructose 6-phosphate + Orthophosphate (R00762, EC 3.1.3.11). Catalysed by fructose-1,6-bisphosphatase II / sedoheptulose-1,7-bisphosphatase: glpX (QO058_27910).
7) D-Fructose 6-phosphate + D-Glyceraldehyde 3-phosphate <=> D-Erythrose 4-phosphate + D-Xylulose 5-phosphate. Reaction R01067 (tkt), as in step 8 of module M00004.
8) D-Erythrose 4-phosphate + Glycerone phosphate => Sedoheptulose 1,7-bisphosphate. Sedoheptulose 1,7-bisphosphate <=> Glycerone phosphate + D-Erythrose 4-phosphate (R01829, EC 4.1.2.13). Catalysed by fructose-bisphosphate aldolase, class II: fba.
9) From the product of step 7: D-Erythrose 4-phosphate + D-Fructose 6-phosphate <=> Sedoheptulose 7-phosphate + D-Glyceraldehyde 3-phosphate. Reaction R08575 (tal), as in step 7 of module M00004.
10) From the product of step 8: Sedoheptulose 1,7-bisphosphate => Sedoheptulose 7-phosphate. Sedoheptulose 1,7-bisphosphate + H2O <=> Sedoheptulose 7-phosphate + Orthophosphate (R01845, EC 3.1.3.11, 3.1.3.37). Catalysed by fructose-1,6-bisphosphatase II / sedoheptulose-1,7-bisphosphatase: glpX.
11) Sedoheptulose 7-phosphate + D-Glyceraldehyde 3-phosphate <=> D-Ribose 5-phosphate + D-Xylulose 5-phosphate. Reaction R01641 (tkt), as in step 6 of module M00004.
12) D-Ribose 5-phosphate <=> D-Ribulose 5-phosphate. Reaction R01056 (rpiA), as in step 5 of module M00004.
13) From the product of step 11: D-Xylulose 5-phosphate <=> D-Ribulose 5-phosphate. Reaction R01529 (rpe), as in step 4 of module M00004.
14) D-Ribulose 5-phosphate => D-Ribulose 1,5-bisphosphate. Reaction R01523. No gene is listed for this step.

## 3-Hydroxypropionate bi-cycle (module M00376, partly present)
1) Acetyl-CoA => Malonyl-CoA. ATP + Acetyl-CoA + HCO3- <=> ADP + Orthophosphate + Malonyl-CoA (R00742, EC 6.4.1.2). Catalysed by acetyl-CoA carboxylase, biotin carboxylase subunit: accC (QO058_02625), accC (QO058_20830); acetyl-CoA carboxylase carboxyl transferase subunit alpha: QO058_13200; acetyl-CoA carboxylase carboxyl transferase subunit beta: accD (QO058_17550); acetyl-CoA carboxylase biotin carboxyl carrier protein: accB (QO058_02630), QO058_20825, QO058_20835.
2) Malonyl-CoA => 3-Oxopropanoate. Reaction R00740. No gene is listed for this step.
3) 3-Oxopropanoate => 3-Hydroxypropanoate. Reaction R09289. No gene is listed for this step.
4) 3-Hydroxypropanoate => 3-Hydroxypropionyl-CoA. Reaction R09286. No gene is listed for this step.
5) 3-Hydroxypropionyl-CoA => Propenoyl-CoA. 3-Hydroxypropionyl-CoA <=> Propenoyl-CoA + H2O (R03045, EC 4.2.1.17). Catalysed by 3-hydroxyacyl-CoA dehydrogenase / enoyl-CoA hydratase / 3-hydroxybutyryl-CoA epimerase: QO058_22610.
6) Propenoyl-CoA => Propanoyl-CoA. Reaction R00919. No gene is listed for this step.
7) Propanoyl-CoA => (S)-Methylmalonyl-CoA. Reaction R01859 (QO058_03420), as in step 12 of module M00373.
8) (S)-Methylmalonyl-CoA => (R)-Methylmalonyl-CoA. Reaction R02765 (mce), as in step 13 of module M00373.
9) (R)-Methylmalonyl-CoA => Succinyl-CoA. Reaction R00833 (scpA, QO058_25245), as in step 14 of module M00373.
10) Succinyl-CoA <=> Succinate. Reaction R00406. No gene is listed for this step.
11) Succinate <=> Fumarate. Reaction R02164 (sdhA, QO058_14870, sdhC, sdhD), as in step 8 of module M00009.
12) Fumarate <=> (S)-Malate. Reaction R01082 (QO058_21485, QO058_01305, QO058_01310, fumC), as in step 9 of module M00009.
13) (S)-Malate <=> L-Malyl-CoA. Reaction R00406. No gene is listed for this step.
14) L-Malyl-CoA <=> Acetyl-CoA + Glyoxylate. Reaction R00473 (QO058_01020), as in step 10 of module M00373.
15) From the product of step 6: Propanoyl-CoA <=> L-erythro-3-Methylmalyl-CoA. Reaction R00934 (QO058_01020), as in step 9 of module M00373.
16) L-erythro-3-Methylmalyl-CoA <=> 2-Methylfumaryl-CoA. Reaction R05076 (QO058_14900), as in step 8 of module M00373.
17) 2-Methylfumaryl-CoA => 3-Methylfumaryl-CoA. Reaction R09283. No gene is listed for this step.
18) 3-Methylfumaryl-CoA => (3S)-Citramalyl-CoA. Reaction R09282. No gene is listed for this step.
19) (3S)-Citramalyl-CoA <=> Acetyl-CoA + Pyruvate (R00237, EC 4.1.3.25). Catalysed by malyl-CoA/(S)-citramalyl-CoA lyase: QO058_01020.

## Dicarboxylate-hydroxybutyrate cycle (module M00374, partly present)
1) Acetyl-CoA <=> Pyruvate. Reaction R01196. No gene is listed for this step.
2) Pyruvate => Phosphoenolpyruvate. Reaction R00199. No gene is listed for this step.
3) Phosphoenolpyruvate => Oxaloacetate. Orthophosphate + Oxaloacetate <=> H2O + Phosphoenolpyruvate + CO2 (R00345, EC 4.1.1.31). Catalysed by phosphoenolpyruvate carboxylase: QO058_04010.
4) Oxaloacetate <=> (S)-Malate. Reaction R00342 (mdh), as in step 10 of module M00009.
5) (S)-Malate <=> Fumarate. Reaction R01082 (QO058_21485, QO058_01305, QO058_01310, fumC), as in step 9 of module M00009.
6) Fumarate <=> Succinate. Reaction R02164 (sdhA, QO058_14870, sdhC, sdhD), as in step 8 of module M00009.
7) Succinate <=> Succinyl-CoA. Reaction R00405 (sucD, sucC), as in step 7 of module M00009.
8) Succinyl-CoA => Succinate semialdehyde. Reaction R09280. No gene is listed for this step.
9) Succinate semialdehyde <=> 4-Hydroxybutanoic acid. Reaction R09281. No gene is listed for this step.
10) 4-Hydroxybutanoic acid => 4-Hydroxybutyryl-CoA. Reaction R09279. No gene is listed for this step.
11) 4-Hydroxybutyryl-CoA <=> Crotonoyl-CoA. 4-Hydroxybutyryl-CoA <=> Crotonoyl-CoA + H2O (R10782, EC 4.2.1.120). Catalysed by 4-hydroxybutyryl-CoA dehydratase / vinylacetyl-CoA-Delta-isomerase: QO058_18135.
12) Crotonoyl-CoA <=> (S)-3-Hydroxybutanoyl-CoA. (S)-3-Hydroxybutanoyl-CoA <=> Crotonoyl-CoA + H2O (R03026, EC 4.2.1.17). Catalysed by 3-hydroxyacyl-CoA dehydrogenase / enoyl-CoA hydratase / 3-hydroxybutyryl-CoA epimerase: QO058_22610.
13) (S)-3-Hydroxybutanoyl-CoA <=> Acetoacetyl-CoA. (S)-3-Hydroxybutanoyl-CoA + NAD+ <=> Acetoacetyl-CoA + NADH + H+ (R01975, EC 1.1.1.35). Catalysed by 3-hydroxyacyl-CoA dehydrogenase / enoyl-CoA hydratase / 3-hydroxybutyryl-CoA epimerase: QO058_22610; 3-hydroxyacyl-CoA dehydrogenase: QO058_08530.
14) Acetoacetyl-CoA <=> Acetyl-CoA. Reaction R00238 (QO058_08035, QO058_08525, QO058_13280, QO058_22605, bktB), as in step 1 of module M00373.

## Formaldehyde assimilation, serine pathway (module M00346, partly present)
1) Glycine => L-Serine. 5,10-Methylenetetrahydrofolate + Glycine + H2O <=> Tetrahydrofolate + L-Serine (R00945, EC 2.1.2.1). Catalysed by glycine hydroxymethyltransferase: glyA (QO058_27055), QO058_27375.
2) L-Serine => Hydroxypyruvate. L-Serine + Glyoxylate <=> Hydroxypyruvate + Glycine (R00588, EC 2.6.1.45). Catalysed by alanine-glyoxylate transaminase / serine-glyoxylate transaminase / serine-pyruvate transaminase: QO058_05260, QO058_21970.
3) Hydroxypyruvate => D-Glycerate. Reaction R01388. No gene is listed for this step.
4) D-Glycerate => 2-Phospho-D-glycerate. D-Glycerate + ATP <=> 2-Phospho-D-glycerate + ADP (R08572, EC 2.7.1.165). Catalysed by glycerate 2-kinase: QO058_08825.
5) 2-Phospho-D-glycerate <=> Phosphoenolpyruvate. Reaction R00658 (eno), as in step 5 of module M00002.
6) Phosphoenolpyruvate => Oxaloacetate. Reaction R00345 (QO058_04010), as in step 3 of module M00374.
7) Oxaloacetate <=> (S)-Malate. Reaction R00342 (mdh), as in step 10 of module M00009.
8) (S)-Malate => L-Malyl-CoA. Reaction R01256. No gene is listed for this step.
9) L-Malyl-CoA <=> Glyoxylate. Reaction R00473 (QO058_01020), as in step 10 of module M00373.
10) Glyoxylate => Glycine. Reaction R00588 (QO058_05260, QO058_21970), as in step 2 of module M00346.

## Semi-phosphorylative Entner-Doudoroff pathway, gluconate => glycerate-3P (module M00308, partly present)
1) D-Gluconic acid => 2-Dehydro-3-deoxy-D-gluconate. Reaction R01538. No gene is listed for this step.
2) 2-Dehydro-3-deoxy-D-gluconate => 2-Dehydro-3-deoxy-6-phospho-D-gluconate. ATP + 2-Dehydro-3-deoxy-D-gluconate <=> ADP + 2-Dehydro-3-deoxy-6-phospho-D-gluconate (R01541, EC 2.7.1.45). Catalysed by 2-dehydro-3-deoxygluconokinase: QO058_07075.
3) 2-Dehydro-3-deoxy-6-phospho-D-gluconate <=> D-Glyceraldehyde 3-phosphate + Pyruvate (R05605, EC 4.1.2.14). Catalysed by 2-dehydro-3-deoxyphosphogluconate aldolase / (4S)-4-hydroxy-2-oxoglutarate aldolase: eda (QO058_22385).
4) D-Glyceraldehyde 3-phosphate <=> 3-Phospho-D-glyceroyl phosphate. Reaction R01061 (gap), as in step 2 of module M00002.
5) 3-Phospho-D-glyceroyl phosphate <=> 3-Phospho-D-glycerate. Reaction R01512 (QO058_07375), as in step 3 of module M00002.

## Further reactions
  alpha-D-Glucose => alpha-D-Glucose 6-phosphate. ATP + alpha-D-Glucose <=> ADP + alpha-D-Glucose 6-phosphate (R01786, EC 2.7.1.2). Catalysed by glucokinase: QO058_07020; glucokinase: QO058_09665.
  Glyoxylate + L-Glutamate => 2-Oxoglutarate + Glycine. Glycine + 2-Oxoglutarate <=> Glyoxylate + L-Glutamate (R00372, EC 2.6.1.44). Catalysed by alanine-glyoxylate transaminase / serine-glyoxylate transaminase / serine-pyruvate transaminase: QO058_05260, QO058_21970.
  Glyoxylate => Glycine. L-Alanine + Glyoxylate <=> Pyruvate + Glycine (R00369, EC 2.6.1.44). Catalysed by alanine-glyoxylate transaminase / serine-glyoxylate transaminase / serine-pyruvate transaminase: QO058_05260, QO058_21970.
  Acetate => Acetyl-CoA. ATP + Acetate + CoA <=> AMP + Diphosphate + Acetyl-CoA (R00235, EC 6.2.1.1). Catalysed by acetyl-CoA synthetase: QO058_08075, acs (QO058_08575).
  Formate + Tetrahydrofolate => 10-Formyltetrahydrofolate. Tetrahydrofolate + Formate + ATP <=> ADP + Orthophosphate + 10-Formyltetrahydrofolate (R00943, EC 6.3.4.3). Catalysed by formate--tetrahydrofolate ligase: QO058_07205.
  10-Formyltetrahydrofolate => 5,10-Methenyltetrahydrofolate. 5,10-Methenyltetrahydrofolate + H2O <=> 10-Formyltetrahydrofolate + H+ (R01655, EC 3.5.4.9). Catalysed by methylenetetrahydrofolate dehydrogenase (NADP+) / methenyltetrahydrofolate cyclohydrolase: QO058_00085, folD (QO058_09025), folD (QO058_29355).
  5,10-Methenyltetrahydrofolate => 5,10-Methylenetetrahydrofolate. 5,10-Methylenetetrahydrofolate + NADP+ <=> 5,10-Methenyltetrahydrofolate + NADPH (R01220, EC 1.5.1.5). Catalysed by methylenetetrahydrofolate dehydrogenase (NADP+) / methenyltetrahydrofolate cyclohydrolase: QO058_00085, folD.
  5,10-Methylenetetrahydrofolate => 5-Methyltetrahydrofolate. 5-Methyltetrahydrofolate + NAD+ <=> 5,10-Methylenetetrahydrofolate + NADH + H+ (R07168, EC 1.5.1.54). Catalysed by methylenetetrahydrofolate reductase (NADH): metF (QO058_06050), QO058_29395.
  Propanoyl-CoA => Propenoyl-CoA. Electron-transferring flavoprotein + Propanoyl-CoA <=> Reduced electron-transferring flavoprotein + Propenoyl-CoA (R04432, EC 1.3.8.1). Catalysed by butyryl-CoA dehydrogenase: QO058_23260.
  3-Oxopropanoate => Acetyl-CoA. 3-Oxopropanoate + CoA + NAD+ <=> Acetyl-CoA + CO2 + NADH + H+ (R00705, EC 1.2.1.18, 1.2.1.27). Catalysed by malonate-semialdehyde dehydrogenase (acetylating) / methylmalonate-semialdehyde dehydrogenase: QO058_21850.
  3-Oxopropanoate => Acetyl-CoA. 3-Oxopropanoate + CoA + NADP+ <=> Acetyl-CoA + CO2 + NADPH + H+ (R00706, EC 1.2.1.18). Catalysed by malonate-semialdehyde dehydrogenase (acetylating) / methylmalonate-semialdehyde dehydrogenase: QO058_21850.
  Oxaloacetate => Phosphoenolpyruvate. ATP + Oxaloacetate <=> ADP + Phosphoenolpyruvate + CO2 (R00341, EC 4.1.1.49). Catalysed by phosphoenolpyruvate carboxykinase (ATP): QO058_16420.
  (S)-Malate <=> Pyruvate + CO2. (S)-Malate + NADP+ <=> Pyruvate + CO2 + NADPH + H+ (R00216, EC 1.1.1.40). Catalysed by malate dehydrogenase (oxaloacetate-decarboxylating)(NADP+): QO058_16765, QO058_25100.
  D-Ribose 5-phosphate <=> 5-Phospho-alpha-D-ribose 1-diphosphate. ATP + D-Ribose 5-phosphate <=> AMP + 5-Phospho-alpha-D-ribose 1-diphosphate (R01049, EC 2.7.6.1). Catalysed by ribose-phosphate pyrophosphokinase: QO058_06810.
  (Z)-But-2-ene-1,2,3-tricarboxylate <=> (2S,3R)-3-Hydroxybutane-1,2,3-tricarboxylate. (2S,3R)-3-Hydroxybutane-1,2,3-tricarboxylate <=> (Z)-But-2-ene-1,2,3-tricarboxylate + H2O (R04425, EC 4.2.1.99). Catalysed by aconitate hydratase A / 2-methylisocitrate dehydratase: acnA.
  (S)-Malate <=> Acetyl-CoA + Glyoxylate. (S)-Malate + CoA <=> Acetyl-CoA + H2O + Glyoxylate (R00472, EC 2.3.3.9). Catalysed by malate synthase: aceB (QO058_12100).
  Pyruvate => Acetyl-CoA. Pyruvate + CoA + NAD+ <=> Acetyl-CoA + CO2 + NADH + H+ (R00209, EC 1.2.1.104). Catalysed by pyruvate dehydrogenase E1 component subunit alpha: pdhA (QO058_00915); pyruvate dehydrogenase E1 component subunit beta: QO058_00920; pyruvate dehydrogenase E1 component: QO058_09980; dihydrolipoyl dehydrogenase: lpdA; pyruvate dehydrogenase E2 component (dihydrolipoyllysine-residue acetyltransferase): QO058_00925, QO058_19040.
  Succinate semialdehyde <=> 4-Hydroxybutanoic acid. 4-Hydroxybutanoic acid + NAD+ <=> Succinate semialdehyde + NADH + H+ (R01644, EC 1.1.1.61). Catalysed by 4-hydroxybutyrate dehydrogenase: QO058_26795; 4-hydroxybutyrate dehydrogenase / sulfolactaldehyde 3-reductase: QO058_20595.
  Butanoyl-CoA => Crotonoyl-CoA. Butanoyl-CoA + FAD <=> FADH2 + Crotonoyl-CoA (R01175, EC 1.3.8.1). Catalysed by butyryl-CoA dehydrogenase: QO058_23260.
  (S)-3-Hydroxybutanoyl-CoA <=> Acetoacetyl-CoA. (S)-3-Hydroxybutanoyl-CoA + NADP+ <=> Acetoacetyl-CoA + NADPH + H+ (R01976, EC 1.1.1.157). Catalysed by 3-hydroxybutyryl-CoA dehydrogenase: QO058_14765.
  2-Oxoglutarate => Succinyl-CoA. 2-Oxoglutarate + CoA + NAD+ <=> Succinyl-CoA + CO2 + NADH + H+ (R08549, EC 1.2.1.105). Catalysed by 2-oxoglutarate dehydrogenase E1 component: QO058_09060; dihydrolipoyl dehydrogenase: lpdA; 2-oxoglutarate dehydrogenase E2 component (dihydrolipoamide succinyltransferase): odhB.
  alpha-D-Glucose 6-phosphate <=> beta-D-Fructose 6-phosphate (R02740, EC 5.3.1.9). Catalysed by glucose-6-phosphate isomerase: pgi.
  L-Serine => Ammonia + Pyruvate. L-Serine <=> Pyruvate + Ammonia (R00220, EC 4.3.1.19). Catalysed by threonine dehydratase: QO058_03200, eutB (QO058_09745), QO058_12665, QO058_14910, QO058_22415, QO058_26995.
  Formate => CO2. Formate + NAD+ <=> H+ + CO2 + NADH (R00519, EC 1.17.1.9). Catalysed by formate dehydrogenase major subunit: fdhF (QO058_10350), QO058_22550; formate dehydrogenase iron-sulfur subunit: QO058_13560, fdh3B (QO058_22555); formate dehydrogenase subunit delta: QO058_13575; formate dehydrogenase subunit gamma: QO058_13555, QO058_22560; formate dehydrogenase beta subunit: QO058_10355.
  D-Gluconic acid => 6-Phospho-D-gluconate. ATP + D-Gluconic acid <=> ADP + 6-Phospho-D-gluconate (R01737, EC 2.7.1.12). Catalysed by gluconokinase: QO058_02945.
  Formaldehyde => Formate. S-(Hydroxymethyl)glutathione + NAD+ <=> S-Formylglutathione + NADH + H+ (R06983, EC 1.1.1.284). Catalysed by S-(hydroxymethyl)glutathione dehydrogenase / alcohol dehydrogenase: QO058_07225.
  D-Glucono-1,5-lactone => D-Gluconic acid. D-Glucono-1,5-lactone + H2O <=> D-Gluconic acid (R01519, EC 3.1.1.17). Catalysed by gluconolactonase: QO058_02340, QO058_11100, QO058_16470, QO058_24545.

## Modules complete in this genome
  Serine biosynthesis, glycerate-3P => serine (M00020)
  Cysteine biosynthesis, serine => cysteine (M00021)
  Citrate cycle, first carbon oxidation, oxaloacetate => 2-oxoglutarate (M00010)
  Citrate cycle, second carbon oxidation, 2-oxoglutarate => oxaloacetate (M00011)
  Glycolysis, core module involving three-carbon compounds (M00002)
  Pentose phosphate pathway (Pentose phosphate cycle) (M00004)
  PRPP biosynthesis, ribose-5P => PRPP (M00005)
  Pentose phosphate pathway, oxidative phase, glucose-6P => ribulose-5P (M00006)
  Pentose phosphate pathway, non-oxidative phase, fructose-6P => ribose-5P (M00007)
  Citrate cycle (TCA cycle, Krebs cycle) (M00009)
  Glycine cleavage system (M00621)
  CAM (Crassulacean acid metabolism), dark (M00168)
  Pyruvate oxidation, pyruvate => acetyl-CoA (M00307)
